One subsystem of Path2Models BMID000000141335, a genome-scale metabolic model of Lactobacillus reuteri (strain JCM 1112): 2 reactions and 6 genes.
The model assigns no subsystems; reactions are grouped by the KEGG pathway of their KEGG reaction, so a group may be only a fragment of its pathway. Arrows are two-way because the pipeline did not curate directions.

1. acetyl-CoA:phosphate acetyltransferase, EC 2.3.1.8
   CoA + acetyl phosphate(2-) ⇌ acetyl-CoA(4-) + phosphate  (intracellular)
   Genes: LAR_0393 or MetaCyc_GHNR_413_MONOMER
   KEGG R00230

2. ATP:acetate phosphotransferase, EC 2.7.2.1, 2.7.2.15
   acetyl phosphate(2-) + ADP ⇌ acetate + ATP  (intracellular)
   Genes: LAR_0543 or LAR_1621 or MetaCyc_GHNR_565_MONOMER or MetaCyc_GHNR_1702_MONOMER
   KEGG R00315

Subsystem: Taurine and hypotaurine metabolism